A KEGG organism pathway
Organism: Yersinia entomophaga (Prokaryotes > Bacteria > Enterobacteria > Yersinia) (part 1 of 9)
Genes are placed on KEGG's reference pathway by orthology. The organism may not use every step.

[Reaction sequence 1]
Step 1: Acetyl-[acyl-carrier protein] + Malonyl-[acyl-carrier protein] <=> Acetoacetyl-[acp]. Acetyl-[acyl-carrier protein] + Malonyl-[acyl-carrier protein] <=> Acetoacetyl-[acp] + CO2 + Acyl-carrier protein (R04355, EC 2.3.1.179, 2.3.1.41). Catalysed by 3-oxoacyl-[acyl-carrier-protein] synthase I: PL78_16425, PL78_18330; 3-oxoacyl-[acyl-carrier-protein] synthase II: PL78_02800, PL78_03120, PL78_15055, PL78_18345.
Step 2: Acetoacetyl-[acp] <=> (3R)-3-Hydroxybutanoyl-[acyl-carrier protein]. (3R)-3-Hydroxybutanoyl-[acyl-carrier protein] + NADP+ <=> Acetoacetyl-[acp] + NADPH + H+ (R04533, EC 1.1.1.100). Catalysed by 3-oxoacyl-[acyl-carrier protein] reductase: fabG (PL78_03110), fabG (PL78_18340).
Step 3: (3R)-3-Hydroxybutanoyl-[acyl-carrier protein] <=> But-2-enoyl-[acyl-carrier protein]. (3R)-3-Hydroxybutanoyl-[acyl-carrier protein] <=> But-2-enoyl-[acyl-carrier protein] + H2O (R04428, EC 4.2.1.59). Catalysed by 3-hydroxyacyl-[acyl-carrier protein] dehydratase / trans-2-decenoyl-[acyl-carrier protein] isomerase: PL78_02810; 3-hydroxyacyl-[acyl-carrier-protein] dehydratase: PL78_08595.
Step 4: But-2-enoyl-[acyl-carrier protein] <=> Butyryl-[acp]. Butyryl-[acp] + NAD+ <=> But-2-enoyl-[acyl-carrier protein] + NADH + H+ (R04429, EC 1.3.1.9). Catalysed by enoyl-[acyl-carrier protein] reductase I: PL78_05730. Alternatively: Butyryl-[acp] + NADP+ <=> But-2-enoyl-[acyl-carrier protein] + NADPH + H+ (R04430, EC 1.3.1.10). Catalysed by enoyl-[acyl-carrier protein] reductase I: PL78_05730.
Step 5: Butyryl-[acp] + Malonyl-[acyl-carrier protein] <=> 3-Oxohexanoyl-[acp]. Butyryl-[acp] + Malonyl-[acyl-carrier protein] <=> 3-Oxohexanoyl-[acp] + CO2 + Acyl-carrier protein (R04952, EC 2.3.1.179, 2.3.1.41). Catalysed by 3-oxoacyl-[acyl-carrier-protein] synthase I: PL78_16425, PL78_18330; 3-oxoacyl-[acyl-carrier-protein] synthase II: PL78_02800, PL78_03120, PL78_15055, PL78_18345.
Step 6: 3-Oxohexanoyl-[acp] <=> (3R)-3-Hydroxyhexanoyl-[acyl-carrier protein]. (3R)-3-Hydroxyhexanoyl-[acyl-carrier protein] + NADP+ <=> 3-Oxohexanoyl-[acp] + NADPH + H+ (R04953, EC 1.1.1.100). Catalysed by 3-oxoacyl-[acyl-carrier protein] reductase: fabG.
Step 7: (3R)-3-Hydroxyhexanoyl-[acyl-carrier protein] <=> trans-Hex-2-enoyl-[acp]. (3R)-3-Hydroxyhexanoyl-[acyl-carrier protein] <=> trans-Hex-2-enoyl-[acp] + H2O (R04954, EC 4.2.1.59). Catalysed by 3-hydroxyacyl-[acyl-carrier protein] dehydratase / trans-2-decenoyl-[acyl-carrier protein] isomerase: PL78_02810; 3-hydroxyacyl-[acyl-carrier-protein] dehydratase: PL78_08595.
Step 8: trans-Hex-2-enoyl-[acp] <=> Hexanoyl-[acp]. Hexanoyl-[acp] + NAD+ <=> trans-Hex-2-enoyl-[acp] + NADH + H+ (R04955, EC 1.3.1.9). Catalysed by enoyl-[acyl-carrier protein] reductase I: PL78_05730. Alternatively: Hexanoyl-[acp] + NADP+ <=> trans-Hex-2-enoyl-[acp] + NADPH + H+ (R04956, EC 1.3.1.10). Catalysed by enoyl-[acyl-carrier protein] reductase I: PL78_05730.
Step 9: Hexanoyl-[acp] + Malonyl-[acyl-carrier protein] <=> 3-Oxooctanoyl-[acp]. Hexanoyl-[acp] + Malonyl-[acyl-carrier protein] <=> 3-Oxooctanoyl-[acp] + CO2 + Acyl-carrier protein (R04957, EC 2.3.1.179, 2.3.1.41). Catalysed by 3-oxoacyl-[acyl-carrier-protein] synthase I: PL78_16425, PL78_18330; 3-oxoacyl-[acyl-carrier-protein] synthase II: PL78_02800, PL78_03120, PL78_15055, PL78_18345.
Step 10: 3-Oxooctanoyl-[acp] <=> (3R)-3-Hydroxyoctanoyl-[acyl-carrier protein]. (3R)-3-Hydroxyoctanoyl-[acyl-carrier protein] + NADP+ <=> 3-Oxooctanoyl-[acp] + NADPH + H+ (R04536, EC 1.1.1.100). Catalysed by 3-oxoacyl-[acyl-carrier protein] reductase: fabG.
Step 11: (3R)-3-Hydroxyoctanoyl-[acyl-carrier protein] <=> trans-Oct-2-enoyl-[acp]. (3R)-3-Hydroxyoctanoyl-[acyl-carrier protein] <=> trans-Oct-2-enoyl-[acp] + H2O (R04537, EC 4.2.1.59). Catalysed by 3-hydroxyacyl-[acyl-carrier protein] dehydratase / trans-2-decenoyl-[acyl-carrier protein] isomerase: PL78_02810; 3-hydroxyacyl-[acyl-carrier-protein] dehydratase: PL78_08595.
Step 12: trans-Oct-2-enoyl-[acp] <=> Octanoyl-[acp]. Octanoyl-[acp] + NAD+ <=> trans-Oct-2-enoyl-[acp] + NADH + H+ (R04958, EC 1.3.1.9). Catalysed by enoyl-[acyl-carrier protein] reductase I: PL78_05730. Alternatively: Octanoyl-[acp] + NADP+ <=> trans-Oct-2-enoyl-[acp] + NADPH + H+ (R04959, EC 1.3.1.10). Catalysed by enoyl-[acyl-carrier protein] reductase I: PL78_05730.
Step 13: Octanoyl-[acp] + Malonyl-[acyl-carrier protein] <=> 3-Oxodecanoyl-[acp]. Octanoyl-[acp] + Malonyl-[acyl-carrier protein] <=> 3-Oxodecanoyl-[acp] + CO2 + Acyl-carrier protein (R04960, EC 2.3.1.179, 2.3.1.41). Catalysed by 3-oxoacyl-[acyl-carrier-protein] synthase I: PL78_16425, PL78_18330; 3-oxoacyl-[acyl-carrier-protein] synthase II: PL78_02800, PL78_03120, PL78_15055, PL78_18345.
Step 14: 3-Oxodecanoyl-[acp] <=> (3R)-3-Hydroxydecanoyl-[acyl-carrier protein]. (3R)-3-Hydroxydecanoyl-[acyl-carrier protein] + NADP+ <=> 3-Oxodecanoyl-[acp] + NADPH (R04534, EC 1.1.1.100). Catalysed by 3-oxoacyl-[acyl-carrier protein] reductase: fabG.
Step 15: (3R)-3-Hydroxydecanoyl-[acyl-carrier protein] <=> trans-Dec-2-enoyl-[acp]. (3R)-3-Hydroxydecanoyl-[acyl-carrier protein] <=> trans-Dec-2-enoyl-[acp] + H2O (R04535, EC 4.2.1.59). Catalysed by 3-hydroxyacyl-[acyl-carrier protein] dehydratase / trans-2-decenoyl-[acyl-carrier protein] isomerase: PL78_02810; 3-hydroxyacyl-[acyl-carrier-protein] dehydratase: PL78_08595.
Step 16: trans-Dec-2-enoyl-[acp] <=> Decanoyl-[acp]. Decanoyl-[acp] + NAD+ <=> trans-Dec-2-enoyl-[acp] + NADH + H+ (R04961, EC 1.3.1.9). Catalysed by enoyl-[acyl-carrier protein] reductase I: PL78_05730. Alternatively: Decanoyl-[acp] + NADP+ <=> trans-Dec-2-enoyl-[acp] + NADPH + H+ (R04962, EC 1.3.1.10). Catalysed by enoyl-[acyl-carrier protein] reductase I: PL78_05730.
Step 17: Decanoyl-[acp] + Malonyl-[acyl-carrier protein] <=> 3-Oxododecanoyl-[acp]. Decanoyl-[acp] + Malonyl-[acyl-carrier protein] <=> 3-Oxododecanoyl-[acp] + CO2 + Acyl-carrier protein (R04963, EC 2.3.1.179, 2.3.1.41). Catalysed by 3-oxoacyl-[acyl-carrier-protein] synthase I: PL78_16425, PL78_18330; 3-oxoacyl-[acyl-carrier-protein] synthase II: PL78_02800, PL78_03120, PL78_15055, PL78_18345.
Step 18: 3-Oxododecanoyl-[acp] <=> (3R)-3-Hydroxydodecanoyl-[acyl-carrier protein]. (3R)-3-Hydroxydodecanoyl-[acyl-carrier protein] + NADP+ <=> 3-Oxododecanoyl-[acp] + NADPH + H+ (R04964, EC 1.1.1.100). Catalysed by 3-oxoacyl-[acyl-carrier protein] reductase: fabG.
Step 19: (3R)-3-Hydroxydodecanoyl-[acyl-carrier protein] <=> trans-Dodec-2-enoyl-[acp]. (3R)-3-Hydroxydodecanoyl-[acyl-carrier protein] <=> trans-Dodec-2-enoyl-[acp] + H2O (R04965, EC 4.2.1.59). Catalysed by 3-hydroxyacyl-[acyl-carrier protein] dehydratase / trans-2-decenoyl-[acyl-carrier protein] isomerase: PL78_02810; 3-hydroxyacyl-[acyl-carrier-protein] dehydratase: PL78_08595.
Step 20: trans-Dodec-2-enoyl-[acp] <=> Dodecanoyl-[acyl-carrier protein]. Dodecanoyl-[acyl-carrier protein] + NAD+ <=> trans-Dodec-2-enoyl-[acp] + NADH + H+ (R04724, EC 1.3.1.9). Catalysed by enoyl-[acyl-carrier protein] reductase I: PL78_05730. Alternatively: Dodecanoyl-[acyl-carrier protein] + NADP+ <=> trans-Dodec-2-enoyl-[acp] + NADPH + H+ (R04725, EC 1.3.1.10). Catalysed by enoyl-[acyl-carrier protein] reductase I: PL78_05730.
Step 21: Dodecanoyl-[acyl-carrier protein] + Malonyl-[acyl-carrier protein] <=> 3-Oxotetradecanoyl-[acp]. Dodecanoyl-[acyl-carrier protein] + Malonyl-[acyl-carrier protein] <=> 3-Oxotetradecanoyl-[acp] + CO2 + Acyl-carrier protein (R04726, EC 2.3.1.179, 2.3.1.41). Catalysed by 3-oxoacyl-[acyl-carrier-protein] synthase I: PL78_16425, PL78_18330; 3-oxoacyl-[acyl-carrier-protein] synthase II: PL78_02800, PL78_03120, PL78_15055, PL78_18345.
Step 22: 3-Oxotetradecanoyl-[acp] <=> (3R)-3-Hydroxytetradecanoyl-[acyl-carrier protein]. (3R)-3-Hydroxytetradecanoyl-[acyl-carrier protein] + NADP+ <=> 3-Oxotetradecanoyl-[acp] + NADPH + H+ (R04566, EC 1.1.1.100). Catalysed by 3-oxoacyl-[acyl-carrier protein] reductase: fabG.
Step 23: (3R)-3-Hydroxytetradecanoyl-[acyl-carrier protein] <=> trans-Tetradec-2-enoyl-[acp]. (3R)-3-Hydroxytetradecanoyl-[acyl-carrier protein] <=> trans-Tetradec-2-enoyl-[acp] + H2O (R04568, EC 4.2.1.59). Catalysed by 3-hydroxyacyl-[acyl-carrier protein] dehydratase / trans-2-decenoyl-[acyl-carrier protein] isomerase: PL78_02810; 3-hydroxyacyl-[acyl-carrier-protein] dehydratase: PL78_08595.
Step 24: trans-Tetradec-2-enoyl-[acp] <=> Tetradecanoyl-[acp]. Tetradecanoyl-[acp] + NAD+ <=> trans-Tetradec-2-enoyl-[acp] + NADH + H+ (R04966, EC 1.3.1.9). Catalysed by enoyl-[acyl-carrier protein] reductase I: PL78_05730. Alternatively: Tetradecanoyl-[acp] + NADP+ <=> trans-Tetradec-2-enoyl-[acp] + NADPH + H+ (R04967, EC 1.3.1.10). Catalysed by enoyl-[acyl-carrier protein] reductase I: PL78_05730.
Step 25: Tetradecanoyl-[acp] + Malonyl-[acyl-carrier protein] <=> 3-Oxohexadecanoyl-[acp]. Tetradecanoyl-[acp] + Malonyl-[acyl-carrier protein] <=> 3-Oxohexadecanoyl-[acp] + CO2 + Acyl-carrier protein (R04968, EC 2.3.1.179, 2.3.1.41). Catalysed by 3-oxoacyl-[acyl-carrier-protein] synthase I: PL78_16425, PL78_18330; 3-oxoacyl-[acyl-carrier-protein] synthase II: PL78_02800, PL78_03120, PL78_15055, PL78_18345.
Step 26: 3-Oxohexadecanoyl-[acp] <=> (3R)-3-Hydroxypalmitoyl-[acyl-carrier protein]. (3R)-3-Hydroxypalmitoyl-[acyl-carrier protein] + NADP+ <=> 3-Oxohexadecanoyl-[acp] + NADPH + H+ (R04543, EC 1.1.1.100). Catalysed by 3-oxoacyl-[acyl-carrier protein] reductase: fabG.
Step 27: (3R)-3-Hydroxypalmitoyl-[acyl-carrier protein] <=> trans-Hexadec-2-enoyl-[acp]. (3R)-3-Hydroxypalmitoyl-[acyl-carrier protein] <=> trans-Hexadec-2-enoyl-[acp] + H2O (R04544, EC 4.2.1.59). Catalysed by 3-hydroxyacyl-[acyl-carrier protein] dehydratase / trans-2-decenoyl-[acyl-carrier protein] isomerase: PL78_02810; 3-hydroxyacyl-[acyl-carrier-protein] dehydratase: PL78_08595.
Step 28: trans-Hexadec-2-enoyl-[acp] <=> Hexadecanoyl-[acp]. Hexadecanoyl-[acp] + NAD+ <=> trans-Hexadec-2-enoyl-[acp] + NADH + H+ (R04969, EC 1.3.1.9). Catalysed by enoyl-[acyl-carrier protein] reductase I: PL78_05730. Alternatively: Hexadecanoyl-[acp] + NADP+ <=> trans-Hexadec-2-enoyl-[acp] + NADPH + H+ (R04970, EC 1.3.1.10). Catalysed by enoyl-[acyl-carrier protein] reductase I: PL78_05730.

[Reaction sequence 2 (genes listed for only part of it)]
Step 1: Palmitoyl-CoA <=> trans-Hexadec-2-enoyl-CoA. Palmitoyl-CoA + FAD <=> trans-Hexadec-2-enoyl-CoA + FADH2 (R01279, EC 1.3.99.-). Catalysed by acyl-CoA dehydrogenase: fadE (PL78_06675).
Step 2: trans-Hexadec-2-enoyl-CoA <=> (S)-3-Hydroxyhexadecanoyl-CoA. (S)-3-Hydroxyhexadecanoyl-CoA <=> trans-Hexadec-2-enoyl-CoA + H2O (R04738, EC 4.2.1.17). Catalysed by 3-hydroxyacyl-CoA dehydrogenase / enoyl-CoA hydratase / 3-hydroxybutyryl-CoA epimerase: fadJ (PL78_16375); 3-hydroxyacyl-CoA dehydrogenase / enoyl-CoA hydratase / 3-hydroxybutyryl-CoA epimerase / enoyl-CoA isomerase: fadB (PL78_07005).
Step 3: (S)-3-Hydroxyhexadecanoyl-CoA <=> 3-Oxopalmitoyl-CoA. (S)-3-Hydroxyhexadecanoyl-CoA + NAD+ <=> 3-Oxopalmitoyl-CoA + NADH + H+ (R04737, EC 1.1.1.35). Catalysed by 3-hydroxyacyl-CoA dehydrogenase / enoyl-CoA hydratase / 3-hydroxybutyryl-CoA epimerase: fadJ; 3-hydroxyacyl-CoA dehydrogenase / enoyl-CoA hydratase / 3-hydroxybutyryl-CoA epimerase / enoyl-CoA isomerase: fadB.
Step 4: 3-Oxopalmitoyl-CoA <=> Tetradecanoyl-CoA + Acetyl-CoA. Tetradecanoyl-CoA + Acetyl-CoA <=> CoA + 3-Oxopalmitoyl-CoA (R03991, EC 2.3.1.16). Catalysed by acetyl-CoA acyltransferase: fadA (PL78_07010), PL78_16370.
Step 5: Tetradecanoyl-CoA <=> trans-Tetradec-2-enoyl-CoA. Tetradecanoyl-CoA + FAD <=> trans-Tetradec-2-enoyl-CoA + FADH2 (R03990, EC 1.3.99.-). Catalysed by acyl-CoA dehydrogenase: fadE.
Step 6: trans-Tetradec-2-enoyl-CoA <=> (S)-3-Hydroxytetradecanoyl-CoA. (S)-3-Hydroxytetradecanoyl-CoA <=> trans-Tetradec-2-enoyl-CoA + H2O (R04740, EC 4.2.1.17). Catalysed by 3-hydroxyacyl-CoA dehydrogenase / enoyl-CoA hydratase / 3-hydroxybutyryl-CoA epimerase: fadJ; 3-hydroxyacyl-CoA dehydrogenase / enoyl-CoA hydratase / 3-hydroxybutyryl-CoA epimerase / enoyl-CoA isomerase: fadB.
Step 7: (S)-3-Hydroxytetradecanoyl-CoA <=> 3-Oxotetradecanoyl-CoA. (S)-3-Hydroxytetradecanoyl-CoA + NAD+ <=> 3-Oxotetradecanoyl-CoA + NADH (R04739, EC 1.1.1.35). Catalysed by 3-hydroxyacyl-CoA dehydrogenase / enoyl-CoA hydratase / 3-hydroxybutyryl-CoA epimerase: fadJ; 3-hydroxyacyl-CoA dehydrogenase / enoyl-CoA hydratase / 3-hydroxybutyryl-CoA epimerase / enoyl-CoA isomerase: fadB.
Step 8: 3-Oxotetradecanoyl-CoA <=> Lauroyl-CoA + Acetyl-CoA. Lauroyl-CoA + Acetyl-CoA <=> CoA + 3-Oxotetradecanoyl-CoA (R03858, EC 2.3.1.16). Catalysed by acetyl-CoA acyltransferase: fadA, PL78_16370.
Step 9: Lauroyl-CoA <=> 2-trans-Dodecenoyl-CoA. Lauroyl-CoA + FAD <=> 2-trans-Dodecenoyl-CoA + FADH2 (R03857, EC 1.3.99.-). Catalysed by acyl-CoA dehydrogenase: fadE.
Step 10: 2-trans-Dodecenoyl-CoA <=> (S)-3-Hydroxydodecanoyl-CoA. (S)-3-Hydroxydodecanoyl-CoA <=> 2-trans-Dodecenoyl-CoA + H2O (R04170, EC 4.2.1.17). Catalysed by 3-hydroxyacyl-CoA dehydrogenase / enoyl-CoA hydratase / 3-hydroxybutyryl-CoA epimerase: fadJ; 3-hydroxyacyl-CoA dehydrogenase / enoyl-CoA hydratase / 3-hydroxybutyryl-CoA epimerase / enoyl-CoA isomerase: fadB.
Step 11: (S)-3-Hydroxydodecanoyl-CoA <=> 3-Oxododecanoyl-CoA. (S)-3-Hydroxydodecanoyl-CoA + NAD+ <=> 3-Oxododecanoyl-CoA + NADH + H+ (R04741, EC 1.1.1.35). Catalysed by 3-hydroxyacyl-CoA dehydrogenase / enoyl-CoA hydratase / 3-hydroxybutyryl-CoA epimerase: fadJ; 3-hydroxyacyl-CoA dehydrogenase / enoyl-CoA hydratase / 3-hydroxybutyryl-CoA epimerase / enoyl-CoA isomerase: fadB.
Step 12: 3-Oxododecanoyl-CoA <=> Decanoyl-CoA + Acetyl-CoA. Decanoyl-CoA + Acetyl-CoA <=> CoA + 3-Oxododecanoyl-CoA (R04742, EC 2.3.1.16). Catalysed by acetyl-CoA acyltransferase: fadA, PL78_16370.
Step 13: Decanoyl-CoA <=> trans-Dec-2-enoyl-CoA. Decanoyl-CoA + FAD <=> trans-Dec-2-enoyl-CoA + FADH2 (R04754, EC 1.3.99.-). Catalysed by acyl-CoA dehydrogenase: fadE.
Step 14: trans-Dec-2-enoyl-CoA <=> (S)-Hydroxydecanoyl-CoA. (S)-Hydroxydecanoyl-CoA <=> trans-Dec-2-enoyl-CoA + H2O (R04744, EC 4.2.1.17). Catalysed by 3-hydroxyacyl-CoA dehydrogenase / enoyl-CoA hydratase / 3-hydroxybutyryl-CoA epimerase: fadJ; 3-hydroxyacyl-CoA dehydrogenase / enoyl-CoA hydratase / 3-hydroxybutyryl-CoA epimerase / enoyl-CoA isomerase: fadB.
Step 15: (S)-Hydroxydecanoyl-CoA <=> 3-Oxodecanoyl-CoA. Reaction R04743. No gene is listed for this step.
Step 16: 3-Oxodecanoyl-CoA <=> Octanoyl-CoA + Acetyl-CoA. Octanoyl-CoA + Acetyl-CoA <=> CoA + 3-Oxodecanoyl-CoA (R03778, EC 2.3.1.16). Catalysed by acetyl-CoA acyltransferase: fadA, PL78_16370.
Step 17: Octanoyl-CoA <=> trans-Oct-2-enoyl-CoA. Octanoyl-CoA + FAD <=> trans-Oct-2-enoyl-CoA + FADH2 (R03777, EC 1.3.99.-). Catalysed by acyl-CoA dehydrogenase: fadE.
Step 18: trans-Oct-2-enoyl-CoA <=> (S)-3-Hydroxyoctanoyl-CoA. (S)-3-Hydroxyoctanoyl-CoA <=> trans-Oct-2-enoyl-CoA + H2O (R04746, EC 4.2.1.17). Catalysed by 3-hydroxyacyl-CoA dehydrogenase / enoyl-CoA hydratase / 3-hydroxybutyryl-CoA epimerase: fadJ; 3-hydroxyacyl-CoA dehydrogenase / enoyl-CoA hydratase / 3-hydroxybutyryl-CoA epimerase / enoyl-CoA isomerase: fadB.
Step 19: (S)-3-Hydroxyoctanoyl-CoA <=> 3-Oxooctanoyl-CoA. (S)-3-Hydroxyoctanoyl-CoA + NAD+ <=> 3-Oxooctanoyl-CoA + NADH + H+ (R04745, EC 1.1.1.35). Catalysed by 3-hydroxyacyl-CoA dehydrogenase / enoyl-CoA hydratase / 3-hydroxybutyryl-CoA epimerase: fadJ; 3-hydroxyacyl-CoA dehydrogenase / enoyl-CoA hydratase / 3-hydroxybutyryl-CoA epimerase / enoyl-CoA isomerase: fadB.
Step 20: 3-Oxooctanoyl-CoA <=> Hexanoyl-CoA + Acetyl-CoA. Hexanoyl-CoA + Acetyl-CoA <=> CoA + 3-Oxooctanoyl-CoA (R04747, EC 2.3.1.16). Catalysed by acetyl-CoA acyltransferase: fadA, PL78_16370.
Step 21: Hexanoyl-CoA <=> trans-Hex-2-enoyl-CoA. Hexanoyl-CoA + FAD <=> trans-Hex-2-enoyl-CoA + FADH2 (R04751, EC 1.3.99.-). Catalysed by acyl-CoA dehydrogenase: fadE.
Step 22: trans-Hex-2-enoyl-CoA <=> (S)-Hydroxyhexanoyl-CoA. (S)-Hydroxyhexanoyl-CoA <=> trans-Hex-2-enoyl-CoA + H2O (R04749, EC 4.2.1.17). Catalysed by 3-hydroxyacyl-CoA dehydrogenase / enoyl-CoA hydratase / 3-hydroxybutyryl-CoA epimerase: fadJ; 3-hydroxyacyl-CoA dehydrogenase / enoyl-CoA hydratase / 3-hydroxybutyryl-CoA epimerase / enoyl-CoA isomerase: fadB.
Step 23: (S)-Hydroxyhexanoyl-CoA <=> 3-Oxohexanoyl-CoA. (S)-Hydroxyhexanoyl-CoA + NAD+ <=> 3-Oxohexanoyl-CoA + NADH + H+ (R04748, EC 1.1.1.35). Catalysed by 3-hydroxyacyl-CoA dehydrogenase / enoyl-CoA hydratase / 3-hydroxybutyryl-CoA epimerase: fadJ; 3-hydroxyacyl-CoA dehydrogenase / enoyl-CoA hydratase / 3-hydroxybutyryl-CoA epimerase / enoyl-CoA isomerase: fadB.
Step 24: 3-Oxohexanoyl-CoA <=> Butanoyl-CoA + Acetyl-CoA. Acetyl-CoA + Butanoyl-CoA <=> CoA + 3-Oxohexanoyl-CoA (R01177, EC 2.3.1.16). Catalysed by acetyl-CoA acyltransferase: fadA, PL78_16370.
Step 25: Butanoyl-CoA <=> Crotonoyl-CoA. Butanoyl-CoA + FAD <=> FADH2 + Crotonoyl-CoA (R01175, EC 1.3.99.-). Catalysed by acyl-CoA dehydrogenase: fadE.
Step 26: Crotonoyl-CoA <=> (S)-3-Hydroxybutanoyl-CoA. (S)-3-Hydroxybutanoyl-CoA <=> Crotonoyl-CoA + H2O (R03026, EC 4.2.1.17). Catalysed by 3-hydroxyacyl-CoA dehydrogenase / enoyl-CoA hydratase / 3-hydroxybutyryl-CoA epimerase: fadJ; 3-hydroxyacyl-CoA dehydrogenase / enoyl-CoA hydratase / 3-hydroxybutyryl-CoA epimerase / enoyl-CoA isomerase: fadB.
Step 27: (S)-3-Hydroxybutanoyl-CoA <=> Acetoacetyl-CoA. (S)-3-Hydroxybutanoyl-CoA + NAD+ <=> Acetoacetyl-CoA + NADH + H+ (R01975, EC 1.1.1.35). Catalysed by 3-hydroxyacyl-CoA dehydrogenase / enoyl-CoA hydratase / 3-hydroxybutyryl-CoA epimerase: fadJ; 3-hydroxyacyl-CoA dehydrogenase / enoyl-CoA hydratase / 3-hydroxybutyryl-CoA epimerase / enoyl-CoA isomerase: fadB.
Step 28: Acetoacetyl-CoA <=> Acetyl-CoA. 2 Acetyl-CoA <=> CoA + Acetoacetyl-CoA (R00238, EC 2.3.1.16). Catalysed by acetyl-CoA acyltransferase: fadA, PL78_16370.

[Reaction sequence 3 (genes listed for only part of it)]
Step 1: GTP <=> Formamidopyrimidine nucleoside triphosphate. GTP + H2O <=> Formamidopyrimidine nucleoside triphosphate (R00428, EC 3.5.4.16). Catalysed by GTP cyclohydrolase IA: folE (PL78_02095); GTP cyclohydrolase IB: PL78_05700.
Step 2: Formamidopyrimidine nucleoside triphosphate <=> 2,5-Diaminopyrimidine nucleoside triphosphate. Formamidopyrimidine nucleoside triphosphate + H2O <=> 2,5-Diaminopyrimidine nucleoside triphosphate + Formate (R05046, EC 3.5.4.16). Catalysed by GTP cyclohydrolase IA: folE; GTP cyclohydrolase IB: PL78_05700.
Step 3: 2,5-Diaminopyrimidine nucleoside triphosphate <=> 2,5-Diamino-6-(5'-triphosphoryl-3',4'-trihydroxy-2'-oxopentyl)-amino-4-oxopyrimidine (R05048, EC 3.5.4.16). Catalysed by GTP cyclohydrolase IA: folE; GTP cyclohydrolase IB: PL78_05700.
Step 4: 2,5-Diamino-6-(5'-triphosphoryl-3',4'-trihydroxy-2'-oxopentyl)-amino-4-oxopyrimidine <=> 7,8-Dihydroneopterin 3'-triphosphate. 7,8-Dihydroneopterin 3'-triphosphate + H2O <=> 2,5-Diamino-6-(5'-triphosphoryl-3',4'-trihydroxy-2'-oxopentyl)-amino-4-oxopyrimidine (R04639, EC 3.5.4.16). Catalysed by GTP cyclohydrolase IA: folE; GTP cyclohydrolase IB: PL78_05700.
Step 5: 7,8-Dihydroneopterin 3'-triphosphate <=> Dihydroneopterin phosphate. 7,8-Dihydroneopterin 3'-triphosphate + H2O <=> Dihydroneopterin phosphate + Diphosphate (R04638, EC 3.6.1.67). Catalysed by dihydroneopterin triphosphate diphosphatase: nudB (PL78_04425).
Step 6: Dihydroneopterin phosphate <=> 7,8-Dihydroneopterin. Reaction R04621. No gene is listed for this step.
Alternative to steps 5-6: 7,8-Dihydroneopterin 3'-triphosphate <=> 7,8-Dihydroneopterin. 7,8-Dihydroneopterin 3'-triphosphate + 3 H2O <=> 7,8-Dihydroneopterin + 3 Orthophosphate (R04620, EC 3.1.3.1). Catalysed by alkaline phosphatase: PL78_05385.
Step 7: 7,8-Dihydroneopterin <=> 6-(Hydroxymethyl)-7,8-dihydropterin. 7,8-Dihydroneopterin <=> Glycolaldehyde + 6-(Hydroxymethyl)-7,8-dihydropterin (R03504, EC 4.1.2.25). Catalysed by 7,8-dihydroneopterin aldolase/epimerase/oxygenase: folB (PL78_09950).
Step 8: 6-(Hydroxymethyl)-7,8-dihydropterin <=> 6-Hydroxymethyl-7,8-dihydropterin diphosphate. ATP + 6-(Hydroxymethyl)-7,8-dihydropterin <=> AMP + 6-Hydroxymethyl-7,8-dihydropterin diphosphate (R03503, EC 2.7.6.3). Catalysed by 2-amino-4-hydroxy-6-hydroxymethyldihydropteridine diphosphokinase: PL78_14215.
Step 9: From the product of step 7: 6-(Hydroxymethyl)-7,8-dihydropterin <=> Dihydropteroate. 6-(Hydroxymethyl)-7,8-dihydropterin + 4-Aminobenzoate <=> Dihydropteroate + H2O (R03066, EC 2.5.1.15). Catalysed by dihydropteroate synthase: folP (PL78_13065).
Step 10: From the product of step 8: 6-Hydroxymethyl-7,8-dihydropterin diphosphate <=> Dihydropteroate. 6-Hydroxymethyl-7,8-dihydropterin diphosphate + 4-Aminobenzoate <=> Diphosphate + Dihydropteroate (R03067, EC 2.5.1.15). Catalysed by dihydropteroate synthase: folP.
Step 11: Dihydropteroate <=> Dihydrofolate. ATP + Dihydropteroate + L-Glutamate <=> ADP + Orthophosphate + Dihydrofolate (R02237, EC 6.3.2.12, 6.3.2.17). Catalysed by dihydrofolate synthase / folylpolyglutamate synthase: PL78_16515.
Step 12: Dihydrofolate <=> Tetrahydrofolate. Tetrahydrofolate + NAD+ <=> Dihydrofolate + NADH + H+ (R00936, EC 1.5.1.3). Catalysed by dihydrofolate reductase: folA (PL78_13800). Alternatively: Tetrahydrofolate + NADP+ <=> Dihydrofolate + NADPH + H+ (R00939, EC 1.5.1.3). Catalysed by dihydrofolate reductase: folA.

[Reaction sequence 4]
Step 1: Acetyl-CoA + Oxaloacetate <=> Citrate. Citrate + CoA <=> Acetyl-CoA + H2O + Oxaloacetate (R00351, EC 2.3.3.1). Catalysed by citrate synthase: gltA (PL78_01430).
Step 2: Citrate <=> Isocitrate. Citrate <=> cis-Aconitate + H2O (R01325, EC 4.2.1.3). Catalysed by aconitate hydratase: PL78_05010; aconitate hydratase 2 / 2-methylisocitrate dehydratase: PL78_14135. Then: Isocitrate <=> cis-Aconitate + H2O (R01900, EC 4.2.1.3). Catalysed by aconitate hydratase: PL78_05010; aconitate hydratase 2 / 2-methylisocitrate dehydratase: PL78_14135. Alternatively: Citrate <=> Isocitrate (R01324, EC 4.2.1.3). Catalysed by aconitate hydratase: PL78_05010; aconitate hydratase 2 / 2-methylisocitrate dehydratase: PL78_14135.
Step 3: Isocitrate <=> 2-Oxoglutarate. Isocitrate + NADP+ <=> Oxalosuccinate + NADPH + H+ (R01899, EC 1.1.1.42). Catalysed by isocitrate dehydrogenase: PL78_03290. Then: Oxalosuccinate <=> 2-Oxoglutarate + CO2 (R00268, EC 1.1.1.42). Catalysed by isocitrate dehydrogenase: PL78_03290. Alternatively: Isocitrate + NADP+ <=> 2-Oxoglutarate + CO2 + NADPH + H+ (R00267, EC 1.1.1.42). Catalysed by isocitrate dehydrogenase: PL78_03290.
Step 4: 2-Oxoglutarate + Enzyme N6-(lipoyl)lysine => [Dihydrolipoyllysine-residue succinyltransferase] S-succinyldihydrolipoyllysine. 2-Oxoglutarate + Thiamin diphosphate <=> 3-Carboxy-1-hydroxypropyl-ThPP + CO2 (R00621, EC 1.2.4.2). Catalysed by 2-oxoglutarate dehydrogenase E1 component: PL78_01455. Then: 3-Carboxy-1-hydroxypropyl-ThPP + Enzyme N6-(lipoyl)lysine <=> [Dihydrolipoyllysine-residue succinyltransferase] S-succinyldihydrolipoyllysine + Thiamin diphosphate (R03316, EC 1.2.4.2). Catalysed by 2-oxoglutarate dehydrogenase E1 component: PL78_01455. Alternatively: 2-Oxoglutarate + Enzyme N6-(lipoyl)lysine <=> [Dihydrolipoyllysine-residue succinyltransferase] S-succinyldihydrolipoyllysine + CO2 (R01700, EC 1.2.4.2). Catalysed by 2-oxoglutarate dehydrogenase E1 component: PL78_01455.
Step 5: [Dihydrolipoyllysine-residue succinyltransferase] S-succinyldihydrolipoyllysine => Succinyl-CoA + Enzyme N6-(dihydrolipoyl)lysine. Succinyl-CoA + Enzyme N6-(dihydrolipoyl)lysine <=> CoA + [Dihydrolipoyllysine-residue succinyltransferase] S-succinyldihydrolipoyllysine (R02570, EC 2.3.1.61). Catalysed by 2-oxoglutarate dehydrogenase E2 component (dihydrolipoamide succinyltransferase): PL78_01460.
Step 6: Enzyme N6-(dihydrolipoyl)lysine <=> Enzyme N6-(lipoyl)lysine. Enzyme N6-(dihydrolipoyl)lysine + NAD+ <=> Enzyme N6-(lipoyl)lysine + NADH + H+ (R07618, EC 1.8.1.4). Catalysed by dihydrolipoyl dehydrogenase: PL78_07710, PL78_14115.
Step 7: Succinyl-CoA <=> Succinate. ATP + Succinate + CoA <=> ADP + Orthophosphate + Succinyl-CoA (R00405, EC 6.2.1.5). Catalysed by succinyl-CoA synthetase alpha subunit: PL78_01470; succinyl-CoA synthetase beta subunit: sucC (PL78_01465).
Step 8: Succinate <=> Fumarate. Quinone + Succinate <=> Hydroquinone + Fumarate (R02164, EC 1.3.5.1). Catalysed by succinate dehydrogenase flavoprotein subunit: sdhA (PL78_01445); succinate dehydrogenase iron-sulfur subunit: sdhB (PL78_01450); succinate dehydrogenase cytochrome b subunit: PL78_01435; succinate dehydrogenase membrane anchor subunit: sdhD (PL78_01440); succinate dehydrogenase flavoprotein subunit: PL78_08240; succinate dehydrogenase iron-sulfur subunit: PL78_08245; succinate dehydrogenase subunit C: PL78_08250; succinate dehydrogenase subunit D: PL78_08255.
Step 9: Fumarate <=> (S)-Malate. (S)-Malate <=> Fumarate + H2O (R01082, EC 4.2.1.2). Catalysed by fumarate hydratase, class I: PL78_14630; fumarate hydratase, class II: fumC (PL78_05205).
Step 10: (S)-Malate <=> Oxaloacetate. (S)-Malate + NAD+ <=> Oxaloacetate + NADH + H+ (R00342, EC 1.1.1.37). Catalysed by malate dehydrogenase: PL78_12985. Alternatively: (S)-Malate + Quinone <=> Oxaloacetate + Hydroquinone (R00361, EC 1.1.5.4). Catalysed by malate dehydrogenase (quinone): PL78_15010.

[Reaction sequence 5]
Step 1: 5-Phospho-alpha-D-ribose 1-diphosphate + L-Glutamine <=> 5-Phosphoribosylamine. 5-Phosphoribosylamine + Diphosphate + L-Glutamate <=> L-Glutamine + 5-Phospho-alpha-D-ribose 1-diphosphate + H2O (R01072, EC 2.4.2.14). Catalysed by amidophosphoribosyltransferase: PL78_16530.
Step 2: 5-Phosphoribosylamine <=> 5'-Phosphoribosylglycinamide. ATP + 5-Phosphoribosylamine + Glycine <=> ADP + Orthophosphate + 5'-Phosphoribosylglycinamide (R04144, EC 6.3.4.13). Catalysed by phosphoribosylamine---glycine ligase: PL78_06795.
Step 3: 5'-Phosphoribosylglycinamide <=> 5'-Phosphoribosyl-N-formylglycinamide. 10-Formyltetrahydrofolate + 5'-Phosphoribosylglycinamide <=> Tetrahydrofolate + 5'-Phosphoribosyl-N-formylglycinamide (R04325, EC 2.1.2.2). Catalysed by phosphoribosylglycinamide formyltransferase 1: purN (PL78_15720). Alternatively: Formate + ATP + 5'-Phosphoribosylglycinamide <=> ADP + Orthophosphate + 5'-Phosphoribosyl-N-formylglycinamide (R06974, EC 6.3.1.21). Catalysed by phosphoribosylglycinamide formyltransferase 2: PL78_18655.
Step 4: 5'-Phosphoribosyl-N-formylglycinamide <=> 2-(Formamido)-N1-(5'-phosphoribosyl)acetamidine. ATP + 5'-Phosphoribosyl-N-formylglycinamide + L-Glutamine + H2O <=> ADP + Orthophosphate + 2-(Formamido)-N1-(5'-phosphoribosyl)acetamidine + L-Glutamate (R04463, EC 6.3.5.3). Catalysed by phosphoribosylformylglycinamidine synthase: PL78_15335.
Step 5: 2-(Formamido)-N1-(5'-phosphoribosyl)acetamidine <=> Aminoimidazole ribotide. ATP + 2-(Formamido)-N1-(5'-phosphoribosyl)acetamidine <=> ADP + Orthophosphate + Aminoimidazole ribotide (R04208, EC 6.3.3.1). Catalysed by phosphoribosylformylglycinamidine cyclo-ligase: PL78_15725.
Step 6: Aminoimidazole ribotide <=> 5-Carboxyamino-1-(5-phospho-D-ribosyl)imidazole. ATP + Aminoimidazole ribotide + HCO3- <=> ADP + Orthophosphate + 5-Carboxyamino-1-(5-phospho-D-ribosyl)imidazole (R07404, EC 6.3.4.18). Catalysed by 5-(carboxyamino)imidazole ribonucleotide synthase: PL78_00840.
Step 7: 5-Carboxyamino-1-(5-phospho-D-ribosyl)imidazole <=> 1-(5-Phospho-D-ribosyl)-5-amino-4-imidazolecarboxylate (R07405, EC 5.4.99.18). Catalysed by 5-(carboxyamino)imidazole ribonucleotide mutase: purE (PL78_00845).

This pathway is Metabolic pathways - Yersinia entomophaga.
KEGG pathway yeg01100
Class: Pathway map
